480.345 (emmamglass/Bacterial_Pathogens_GENRE_Database): Pantothenate and CoA biosynthesis
Organism: Moraxella catarrhalis
13 reactions and 14 genes.
The model file names no subsystems; reactions are grouped by the subsystem or pathway that their identifiers have in BiGG, VMH, KEGG or MetaCyc, so a group may be only a fragment of its pathway.
The model names genes by KEGG entries, such as mct:MCR_1378. These are probably homologs, not this organism's own genes.

- apo-ACP + CoA ⇌ Adenosine 3-5-bisphosphate + ACP in the cytosol. CoA:apo-[acyl-carrier-protein] pantetheinephosphotransferase (EC 2.7.8.-, 2.7.8.7), encoded by mct:MCR_1378.
- Pantetheine + ATP ⇌ Phosphopantetheine + ADP + H+ in the cytosol. ATP:pantothenate 4'-phosphotransferase (EC 2.7.1.33, 2.7.1.34), encoded by mct:MCR_0268.
- Dephospho-CoA + H2O ⇌ AMP + Phosphopantetheine + 2 H+ in the cytosol. Dephospho-CoA nucleotidohydrolase (EC 3.6.1.9), encoded by mcat:MC25239_01746 or hco:LOKO_01610.
- ATP + Phosphopantetheine → PPi + Dephospho-CoA in the cytosol. Pantetheine-Phosphate Adenylyltransferase (EC 2.7.7.3), encoded by mct:MCR_1710.
- ATP + Dephospho-CoA → ADP + CoA + H+ in the cytosol. Dephospho-Coa Kinase (EC 2.7.1.24), encoded by ntt:TAO_1727 or mct:MCR_0106.
- PAN + ATP ⇌ 4-phosphopantothenate + ADP + H+ in the cytosol. ATP:pantothenate 4'-phosphotransferase (EC 2.7.1.33), encoded by mct:MCR_0268.
- 4-phosphopantothenate + CTP + L-Cysteine → PPi + CMP + 2 H+ + (R)-4'-Phosphopantothenoyl-L-cysteine in the cytosol. (R)-4'-Phosphopantothenate:L-Cysteine Ligase (EC 6.3.2.5), encoded by mct:MCR_1391.
- N-Pantothenoylcysteine + ATP ⇌ (R)-4'-Phosphopantothenoyl-L-cysteine + ADP + H+ in the cytosol. ATP:pantothenate 4'-phosphotransferase (EC 2.7.1.33), encoded by mct:MCR_0268.
- (R)-4'-Phosphopantothenoyl-L-cysteine + H+ → CO2 + Phosphopantetheine in the cytosol. N-[(R)-4'-Phosphopantothenoyl]-L-cysteine carboxy-lyase (EC 4.1.1.36), encoded by mct:MCR_1391.
- 2 Pyruvate + H+ → CO2 + ALCTT in the cytosol. Acetolactate Synthase (EC 2.2.1.6), encoded by mct:MCR_1547 or mct:MCR_1548 or rub:GBA63_11955.
- ALCTT + NADPH + H+ ⇌ NADP + 2,3-Dihydroxy-isovalerate in the cytosol. 2,3-Dihydroxy-3-Methylbutanoate:Nadp+ Oxidoreductase (Isomerizing) (EC 1.1.1.86), encoded by mct:MCR_1546.
- 2,3-Dihydroxy-isovalerate → H2O + 3-Methyl-2-oxobutanoate in the cytosol. 2,3-Dihydroxy-3-methylbutanoate hydro-lyase (EC 4.2.1.9), encoded by mct:MCR_0466.
- H2O + 3-Methyl-2-oxobutanoate + 5-10-Methylenetetrahydrofolate ⇌ 2-Dehydropantoate + Tetrahydrofolate in the cytosol. 3-CH3-2-OXOBUTANOATE-OH-CH3-XFER-RXN (EC 2.1.2.11), encoded by mct:MCR_1834.